BiGGr 562_34018: Reactions with no subsystem (part 2 of 5)
Organism: Escherichia coli (genome 562.34018)
583 reactions and 267 genes.

116. Glutaredoxin reductase (__Ecoli_panGEMs__GRXR)
   Glutaredoxin (oxidized) + 2 glutathionate(1-) -> Glutaredoxin (reduced) + glutathione disulfide(2-)  (cytosol)
   Genes: NCNIDKKO_02872 or NCNIDKKO_00104 or NCNIDKKO_03515 or NCNIDKKO_02496

117. Ribonucleoside-diphosphate reductase (CDP) (glutaredoxin) (__Ecoli_panGEMs__RNDR3b)
   CDP(3-) + Glutaredoxin (reduced) -> dCDP(3-) + Glutaredoxin (oxidized) + H2O  (cytosol)
   Genes: (NCNIDKKO_02496 and NCNIDKKO_04815 and NCNIDKKO_04817) or (NCNIDKKO_04815 and NCNIDKKO_04817 and NCNIDKKO_00104) or (NCNIDKKO_04815 and NCNIDKKO_04817 and NCNIDKKO_02872) or (NCNIDKKO_04815 and NCNIDKKO_04817 and NCNIDKKO_03515)

118. Ribonucleoside-diphosphate reductase (UDP) (glutaredoxin) (__Ecoli_panGEMs__RNDR4b)
   Glutaredoxin (reduced) + UDP(3-) -> dUDP(3-) + Glutaredoxin (oxidized) + H2O  (cytosol)
   Genes: (NCNIDKKO_02496 and NCNIDKKO_04815 and NCNIDKKO_04817) or (NCNIDKKO_04815 and NCNIDKKO_04817 and NCNIDKKO_00104) or (NCNIDKKO_04815 and NCNIDKKO_04817 and NCNIDKKO_03515) or (NCNIDKKO_04815 and NCNIDKKO_04817 and NCNIDKKO_02872)

119. Phosphoadenylyl-sulfate reductase (glutaredoxin) (__Ecoli_panGEMs__PAPSR2)
   Glutaredoxin (reduced) + 3'-phosphonato-5'-adenylyl sulfate(4-) -> Glutaredoxin (oxidized) + 2 hydron + adenosine 3',5'-bismonophosphate(4-) + sulfite  (cytosol)
   Genes: (NCNIDKKO_00104 and NCNIDKKO_04925) or (NCNIDKKO_02496 and NCNIDKKO_04925) or (NCNIDKKO_02872 and NCNIDKKO_04925) or (NCNIDKKO_03515 and NCNIDKKO_04925)

120. CDP-diacylglycerol synthetase (n-C18:1) (__Ecoli_panGEMs__DASYN181)
   CTP(4-) + hydron + 1,2-dioctadec-11-enoyl-sn-glycerol 3-phosphate -> CDP-1,2-dioctadec-11-enoylglycerol + diphosphate(3-)  (cytosol)
   Genes: NCNIDKKO_01742

121. CDP-Diacylglycerol pyrophostatase (n-C18:1) (__Ecoli_panGEMs__CDAPPA181)
   CDP-1,2-dioctadec-11-enoylglycerol + H2O -> cytidine 5'-monophosphate(2-) + 2 hydron + 1,2-dioctadec-11-enoyl-sn-glycerol 3-phosphate  (cytosol)
   Genes: NCNIDKKO_05659

122. Phosphatidate phosphatase (n-C18:1) (__Ecoli_panGEMs__PAPA181)
   H2O + 1,2-dioctadec-11-enoyl-sn-glycerol 3-phosphate -> 1,2-di-[(11Z)-octadecenoyl]glycerol + phosphate  (cytosol)
   Genes: NCNIDKKO_03176

123. Diacylglycerol kinase (n-C18:1) (__Ecoli_panGEMs__DAGK181)
   1,2-di-[(11Z)-octadecenoyl]glycerol + ATP(4-) -> ADP(3-) + hydron + 1,2-dioctadec-11-enoyl-sn-glycerol 3-phosphate  (cytosol)
   Genes: NCNIDKKO_05505

124. Enoyl-[acyl-carrier-protein] reductase (NADH) (n-C14:1) (__Ecoli_panGEMs__EAR141x)
   hydron + NADH(2-) + Trans-3-cis-7-myristoleoyl-[acyl-carrier protein] -> NAD(1-) + Cis-tetradec-7-enoyl-[acyl-carrier protein] (n-C14:1)  (cytosol)
   Genes: NCNIDKKO_03189

125. Fatty-acyl-ACP hydrolase (__Ecoli_panGEMs__FA141ACPHi)
   H2O + Cis-tetradec-7-enoyl-[acyl-carrier protein] (n-C14:1) -> Acyl carrier protein + hydron + myristoleate  (cytosol)
   Genes: NCNIDKKO_02007

126. Enoyl-[acyl-carrier-protein] reductase (NADPH) (n-C18:1) (__Ecoli_panGEMs__EAR181y)
   hydron + NADPH(4-) + Trans-3-cis-11-vacceoyl-[acyl-carrier protein] -> NADP(3-) + Cis-octadec-11-enoyl-[acyl-carrier protein] (n-C18:1)  (cytosol)
   Genes: NCNIDKKO_03189

127. 3-oxoacyl-[acyl-carrier-protein] reductase (n-C14:0) (__Ecoli_panGEMs__3OAR140)
   3-Oxotetradecanoyl-[acyl-carrier protein] + hydron + NADPH(4-) <-> (R)-3-Hydroxytetradecanoyl-[acyl-carrier protein] + NADP(3-)  (cytosol)
   Genes: NCNIDKKO_02908

128. UDP-3-O-(3-hydroxymyristoyl)glucosamine acyltransferase (__Ecoli_panGEMs__U23GAAT)
   (R)-3-Hydroxytetradecanoyl-[acyl-carrier protein] + UDP-3-O-[(3R)-3-hydroxytetradecanoyl]-alpha-D-glucosamine(1-) -> Acyl carrier protein + hydron + UDP-2,3-bis(3-hydroxytetradecanoyl)glucosamine  (cytosol)
   Genes: NCNIDKKO_01747

129. UDP-sugar hydrolase (__Ecoli_panGEMs__USHD)
   H2O + UDP-2,3-bis(3-hydroxytetradecanoyl)glucosamine -> 2 hydron + lipid X(2-) + uridine 5'-monophosphate(2-)  (cytosol)
   Genes: NCNIDKKO_02159

130. CDP-diacylglycerol synthetase (n-C14:0) (__Ecoli_panGEMs__DASYN140)
   CTP(4-) + hydron + 1,2-dimyrsitoylphosphatidate(2-) -> CDP-1,2-ditetradecanoylglycerol + diphosphate(3-)  (cytosol)
   Genes: NCNIDKKO_01742

131. Phosphatidylserine syntase (n-C14:0) (__Ecoli_panGEMs__PSSA140)
   CDP-1,2-ditetradecanoylglycerol + L-serine -> cytidine 5'-monophosphate(2-) + hydron + Phosphatidylserine (ditetradecanoyl, n-C14:0)  (cytosol)
   Genes: NCNIDKKO_04751

132. Phosphatidylserine decarboxylase (n-C14:0) (__Ecoli_panGEMs__PSD140)
   hydron + Phosphatidylserine (ditetradecanoyl, n-C14:0) -> CO2 + Phosphatidylethanolamine (ditetradecanoyl, n-C14:0)  (cytosol)
   Genes: NCNIDKKO_01202

133. CDP-diacylglycerol synthetase (n-C18:0) (__Ecoli_panGEMs__DASYN180)
   CTP(4-) + hydron + 1,2-dioctadecanoyl-sn-glycerol 3-phosphate -> CDP-1,2-dioctadecanoylglycerol + diphosphate(3-)  (cytosol)
   Genes: NCNIDKKO_01742

134. Phosphatidylglycerol synthase (n-C18:0) (__Ecoli_panGEMs__PGSA180)
   CDP-1,2-dioctadecanoylglycerol + sn-glycerol 3-phosphate(2-) -> cytidine 5'-monophosphate(2-) + hydron + Phosphatidylglycerophosphate (dioctadecanoyl, n-C18:0)  (cytosol)
   Genes: NCNIDKKO_03819

135. Phosphatidylglycerol phosphate phosphatase (n-C18:0) (__Ecoli_panGEMs__PGPP180)
   H2O + Phosphatidylglycerophosphate (dioctadecanoyl, n-C18:0) -> Phosphatidylglycerol (dioctadecanoyl, n-C18:0) + phosphate  (cytosol)
   Genes: NCNIDKKO_02022 or NCNIDKKO_03176

136. Lysophospholipase L2 (acyltransferase, 2-acyl-glycerophosphoglycerol, n-C18:0) (__Ecoli_panGEMs__LPLIPAL2ATG180)
   2-Acyl-sn-glycero-3-phosphoglycerol (n-C18:0) + Phosphatidylglycerol (dioctadecanoyl, n-C18:0) -> Acyl phosphatidylglycerol (n-C18:0) + sn-glycero-3-phosphoglycerol(1-)  (cytosol)
   Genes: NCNIDKKO_05798

137. Lysophospholipase L2 (acyltransferase, 2-acyl-glycerophosphoethanolamine, n-C18:0) (__Ecoli_panGEMs__LPLIPAL2ATE180)
   2-octadecanoyl-sn-glycero-3-phosphoethanolamine + Phosphatidylglycerol (dioctadecanoyl, n-C18:0) -> Acyl phosphatidylglycerol (n-C18:0) + glycerophosphatidylethanolamine  (cytosol)
   Genes: NCNIDKKO_05798

138. CDP-diacylglycerol synthetase (n-C14:1) (__Ecoli_panGEMs__DASYN141)
   CTP(4-) + hydron + 1,2-ditetradec-7-enoyl-sn-glycerol 3-phosphate -> CDP-1,2-ditetradec-7-enoylglycerol + diphosphate(3-)  (cytosol)
   Genes: NCNIDKKO_01742

139. CDP-Diacylglycerol pyrophostatase (n-C14:1) (__Ecoli_panGEMs__CDAPPA141)
   CDP-1,2-ditetradec-7-enoylglycerol + H2O -> cytidine 5'-monophosphate(2-) + 2 hydron + 1,2-ditetradec-7-enoyl-sn-glycerol 3-phosphate  (cytosol)
   Genes: NCNIDKKO_05659

140. Phosphatidate phosphatase (n-C14:1) (__Ecoli_panGEMs__PAPA141)
   H2O + 1,2-ditetradec-7-enoyl-sn-glycerol 3-phosphate -> 1,2-di-(7Z-tetradecenoyl)-sn-glycerol + phosphate  (cytosol)
   Genes: NCNIDKKO_03176

141. Diacylglycerol kinase (n-C14:1) (__Ecoli_panGEMs__DAGK141)
   1,2-di-(7Z-tetradecenoyl)-sn-glycerol + ATP(4-) -> ADP(3-) + hydron + 1,2-ditetradec-7-enoyl-sn-glycerol 3-phosphate  (cytosol)
   Genes: NCNIDKKO_05505

142. Enoyl-[acyl-carrier-protein] reductase (NADH) (n-C18:0) (__Ecoli_panGEMs__EAR180x)
   hydron + NADH(2-) + Trans-octadec-2-enoyl-[acyl-carrier protein] -> NAD(1-) + Octadecanoyl-ACP (n-C18:0ACP)  (cytosol)
   Genes: NCNIDKKO_03189

143. Acyl-(acyl carrier protein):phosphate acyltransferase (C18:0) (__Ecoli_panGEMs__ACPPAT180)
   hydron + Octadecanoyl-ACP (n-C18:0ACP) + phosphate -> Acyl carrier protein + Octadecanoyl-phosphate (n-C18:0)  (cytosol)
   Genes: NCNIDKKO_02909 and NCNIDKKO_02904

144. Acyl-phosphate:glycerol-3-phosphate acyltransferase (C18:0) (__Ecoli_panGEMs__APG3PAT180)
   sn-glycerol 3-phosphate(2-) + Octadecanoyl-phosphate (n-C18:0) -> 1-stearoyl-sn-glycero-3-phosphate(2-) + hydron + phosphate  (cytosol)
   Genes: NCNIDKKO_00767

145. Enoyl-[acyl-carrier-protein] reductase (NADPH) (n-C18:0) (__Ecoli_panGEMs__EAR180y)
   hydron + NADPH(4-) + Trans-octadec-2-enoyl-[acyl-carrier protein] -> NADP(3-) + Octadecanoyl-ACP (n-C18:0ACP)  (cytosol)
   Genes: NCNIDKKO_03189

146. 3-oxoacyl-[acyl-carrier-protein] reductase (n-C16:0) (__Ecoli_panGEMs__3OAR160)
   3-Oxohexadecanoyl-[acyl-carrier protein] + hydron + NADPH(4-) <-> R-3-hydroxypalmitoyl-[acyl-carrier protein] + NADP(3-)  (cytosol)
   Genes: NCNIDKKO_02908

147. 3-hydroxyacyl-[acyl-carrier-protein] dehydratase (n-C16:0) (__Ecoli_panGEMs__3HAD160)
   R-3-hydroxypalmitoyl-[acyl-carrier protein] -> H2O + Trans-Hexadec-2-enoyl-[acyl-carrier protein]  (cytosol)
   Genes: NCNIDKKO_02608 or NCNIDKKO_01748

148. Enoyl-[acyl-carrier-protein] reductase (NADPH) (n-C16:0) (__Ecoli_panGEMs__EAR160y)
   hydron + NADPH(4-) + Trans-Hexadec-2-enoyl-[acyl-carrier protein] -> NADP(3-) + Palmitoyl-ACP (n-C16:0ACP)  (cytosol)
   Genes: NCNIDKKO_03189

149. 3-oxoacyl-[acyl-carrier-protein] synthase (n-C18:0) (__Ecoli_panGEMs__3OAS180)
   hydron + Malonyl-[acyl-carrier protein] + Palmitoyl-ACP (n-C16:0ACP) -> 3-Oxooctadecanoyl-[acyl-carrier protein] + Acyl carrier protein + CO2  (cytosol)
   Genes: NCNIDKKO_02910 or NCNIDKKO_04465

150. 3-oxoacyl-[acyl-carrier-protein] reductase (n-C18:0) (__Ecoli_panGEMs__3OAR180)
   3-Oxooctadecanoyl-[acyl-carrier protein] + hydron + NADPH(4-) <-> (R)-3-Hydroxyoctadecanoyl-[acyl-carrier protein] + NADP(3-)  (cytosol)
   Genes: NCNIDKKO_02908

151. 3-hydroxyacyl-[acyl-carrier-protein] dehydratase (n-C18:0) (__Ecoli_panGEMs__3HAD180)
   (R)-3-Hydroxyoctadecanoyl-[acyl-carrier protein] -> H2O + Trans-octadec-2-enoyl-[acyl-carrier protein]  (cytosol)
   Genes: NCNIDKKO_02608 or NCNIDKKO_01748

152. Biomass reaction (__Ecoli_panGEMs__BIOMASS_Ec_iML1515_core_75p37M)
   0.000223 (6R)-10-formyltetrahydrofolate(2-) [cytosol] + 2.6e-05 di-mu-sulfido-diiron(2+) [cytosol] + 0.000223 3-(all-trans-octaprenyl)benzene-1,2-diol [cytosol] + 0.00026 tetra-mu3-sulfido-tetrairon(2+) [cytosol] + 0.513689 L-alanine [cytosol] + 0.000223 (S)-S-adenosyl-L-methionine [cytosol] + 0.295792 L-argininium(1+) [cytosol] + 0.241055 L-asparagine [cytosol] + 0.241055 L-aspartate(1-) [cytosol] + 75.5522 ATP(4-) [cytosol] + 2e-06 biotinate [cytosol] + 0.005205 calcium(2+) [cytosol] + 0.005205 chloride [cytosol] + 0.000576 coenzyme A(4-) [cytosol] + 2.5e-05 cobalt(2+) [cytosol] + 0.133508 CTP(4-) [cytosol] + 0.000709 copper(2+) [cytosol] + 0.09158 L-cysteine zwitterion [cytosol] + 0.026166 dATP(4-) [cytosol] + 0.027017 dCTP(4-) [cytosol] + 0.027017 dGTP(4-) [cytosol] + 0.026166 dTTP(4-) [cytosol] + 0.000223 FAD [cytosol] + 0.006715 iron(2+) [cytosol] + 0.007808 iron(3+) [cytosol] + 0.26316 L-glutamine [cytosol] + 0.26316 L-glutamate(1-) [cytosol] + 0.612638 glycine [cytosol] + 0.215096 GTP(4-) [cytosol] + 70.0288 H2O [cytosol] + 0.094738 L-histidine zwitterion [cytosol] + 0.290529 L-isoleucine zwitterion [cytosol] + 0.195193 potassium(1+) [cytosol] + 0.019456 (KDO)2-lipid IVA(6-) [extracellular space] + 0.450531 L-leucine zwitterion [cytosol] + 0.343161 L-lysinium(1+) [cytosol] + 0.153686 L-methionine [cytosol] + 0.008675 magnesium(2+) [cytosol] + 0.000223 (6R)-5,10-methylenetetrahydrofolate(2-) [cytosol] + 0.000691 manganese(2+) [cytosol] + 7e-06 molybdate [cytosol] + 0.013894 Two disacharide linked murein units, pentapeptide crosslinked tetrapeptide (A2pm->D-ala) (middle of chain) [periplasm] + 0.001831 NAD(1-) [cytosol] + 0.000447 NADP(3-) [cytosol] + 0.013013 ammonium [cytosol] + 0.000323 nickel(2+) [cytosol] + 0.063814 1,2-dihexadecanoyl-sn-glycero-3-phosphoethanolamine zwitterion [periplasm] + 0.075214 Phosphatidylethanolamine (dihexadec-9enoyl, n-C16:1) [periplasm] + 0.185265 L-phenylalanine zwitterion [cytosol] + 0.000223 ferroheme b(2-) [cytosol] + 0.221055 L-proline [cytosol] + 0.000223 pyridoxal 5'-phosphate(2-) [cytosol] + 0.000223 riboflavin [cytosol] + 0.215792 L-serine [cytosol] + 0.000223 siroheme(8-) [cytosol] + 0.004338 sulfate [cytosol] + 9.8e-05 succinyl-CoA(5-) [cytosol] + 0.000223 (6S)-5,6,7,8-tetrahydrofolate(2-) [cytosol] + 0.000223 thiamine(1+) diphosphate(3-) [cytosol] + 0.253687 L-threonine zwitterion [cytosol] + 0.056843 L-tryptophan zwitterion [cytosol] + 0.137896 L-tyrosine [cytosol] + 5.5e-05 ditrans,polycis-undecaprenyl diphosphate(3-) [cytosol] + 0.144104 UTP(4-) [cytosol] + 0.423162 L-valine zwitterion [cytosol] + 0.000341 zinc(2+) [cytosol] -> 75.3772 ADP(3-) [cytosol] + 75.3772 hydron [cytosol] + 75.3732 phosphate [cytosol] + 0.773903 diphosphate(3-) [cytosol]

153. Phosphatidylserine decarboxylase (n-C16:0) (__Ecoli_panGEMs__PSD160)
   hydron + Phosphatidylserine (dihexadecanoyl, n-C16:0) -> CO2 + 1,2-dihexadecanoyl-sn-glycero-3-phosphoethanolamine zwitterion  (cytosol)
   Genes: NCNIDKKO_01202

154. Phosphatidylserine decarboxylase (n-C16:1) (__Ecoli_panGEMs__PSD161)
   hydron + Phosphatidylserine (dihexadec-9-enoyl, n-C16:1) -> CO2 + Phosphatidylethanolamine (dihexadec-9enoyl, n-C16:1)  (cytosol)
   Genes: NCNIDKKO_01202

155. Cyclopropane fatty acid synthase (Phosphatidylethanolamine, n-C16:0) (__Ecoli_panGEMs__CFAS160E)
   2 (S)-S-adenosyl-L-methionine + Phosphatidylethanolamine (dihexadec-9enoyl, n-C16:1) -> 2 S-adenosyl-L-homocysteine zwitterion + Cyclopropane phosphatidylethanolamine (dihexadec-9,10-cyclo-anoyl, n-C16:0 cyclo) + 2 hydron  (cytosol)
   Genes: NCNIDKKO_03526

156. S-adenosyl-L-methionine:adenine in DNA N6-methyltransferase (__Ecoli_panGEMs__R02961)
   Ecoli_panGEMs__C00821 + (S)-S-adenosyl-L-methionine <-> Ecoli_panGEMs__C03391 + S-adenosyl-L-homocysteine zwitterion  (cytosol)
   Genes: NCNIDKKO_01469

157. Phosphatidylserine decarboxylase (n-C18:0) (__Ecoli_panGEMs__PSD180)
   hydron + Phosphatidylserine (dioctadecanoyl, n-C18:0) -> CO2 + 1,2-distearoylphosphatidylethanolamine zwitterion  (cytosol)
   Genes: NCNIDKKO_01202

158. FAD reductase (__Ecoli_panGEMs__FADRx2)
   FAD + hydron + NADPH(4-) -> FADH2(2-) + NADP(3-)  (cytosol)
   Genes: NCNIDKKO_04927 and NCNIDKKO_04926

159. Fe-enterobactin reduction (Fe(III)-unloading) (__Ecoli_panGEMs__FEENTERR1)
   FADH2(2-) + 2 Fe-enterobactin -> 2 enterobactin + FAD + 2 iron(2+) + 2 hydron  (cytosol)

160. ISC [2Fe-2S] Synthesis (__Ecoli_panGEMs__I2FE2SS)
   FADH2(2-) + 2 iron(2+) + 2 IscS with bound sulfur + IscU scaffold protein -> FAD + 6 hydron + 2 IscS sulfur acceptor protein + IscU with bound [2Fe-2S] cluster  (cytosol)
   Genes: NCNIDKKO_04692 and NCNIDKKO_04691

161. ISC Cysteine desulfuration (__Ecoli_panGEMs__ICYSDS)
   L-cysteine zwitterion + IscS sulfur acceptor protein -> L-alanine + IscS with bound sulfur  (cytosol)
   Genes: NCNIDKKO_04692

162. MoaD sulfuration (nadh, assumed) (__Ecoli_panGEMs__MOADSUx)
   IscS with bound sulfur + MoaD Protein with bound AMP + NADH(2-) -> adenosine 5'-monophosphate(2-) + IscS sulfur acceptor protein + MoaD Protein with thiocarboxylate + NAD(1-)  (cytosol)
   Genes: NCNIDKKO_02418 and NCNIDKKO_04692

163. Molybdopterin synthase (__Ecoli_panGEMs__MPTS)
   Cyclic pyranopterin monophosphate + copper(2+) + 2 MoaD Protein with thiocarboxylate -> 5 hydron + 2 MoaD Protein with carboxylate + Molybdopterin  (cytosol)
   Genes: NCNIDKKO_02419 and NCNIDKKO_02418

164. Molybdopterin synthase sulfurylase (__Ecoli_panGEMs__MPTSS)
   ATP(4-) + hydron + MoaD Protein with carboxylate -> MoaD Protein with bound AMP + diphosphate(3-)  (cytosol)
   Genes: NCNIDKKO_02470

165. Molybdopterin adenylyltransferase (__Ecoli_panGEMs__MPTAT)
   ATP(4-) + hydron + Molybdopterin -> Adenylated molybdopterin + diphosphate(3-)  (cytosol)
   Genes: NCNIDKKO_01542

166. Bis-molybdenum cofactor synthase (__Ecoli_panGEMs__BMOCOS)
   Molybdenum cofactor + Adenylated molybdopterin -> adenosine 5'-monophosphate(2-) + Bis-molybdenum cofactor + copper(2+)  (cytosol)
   Genes: NCNIDKKO_02472

167. Bis-molybdopterin guanine dinucleotide synthase (single GDP) (__Ecoli_panGEMs__BMOGDS1)
   Bis-molybdenum cofactor + GTP(4-) + hydron -> Bis-molybdopterin mono-guanine dinucleotide + diphosphate(3-)  (cytosol)
   Genes: NCNIDKKO_05736 or (NCNIDKKO_05736 and NCNIDKKO_05738 and NCNIDKKO_05737) or NCNIDKKO_05737

168. Bis-molybdopterin guanine dinucleotide synthase (__Ecoli_panGEMs__BMOGDS2)
   Bis-molybdopterin mono-guanine dinucleotide + GTP(4-) + hydron -> Bis-molybdopterin guanine dinucleotide + diphosphate(3-)  (cytosol)
   Genes: (NCNIDKKO_05736 and NCNIDKKO_05738) or NCNIDKKO_05736

169. Tungsten bispterin cofactor synthase (__Ecoli_panGEMs__BWCOS)
   Adenylated molybdopterin + Tungsten binding cofactor -> adenosine 5'-monophosphate(2-) + Tungsten bispterin cofactor + copper(2+)  (cytosol)
   Genes: NCNIDKKO_02472

170. Tungsten bispterin guanine dinucleotide synthase (single GDP) (__Ecoli_panGEMs__BWCOGDS1)
   Tungsten bispterin cofactor + GTP(4-) + hydron -> Tungsten bispterin cofactor mono-guanine dinucleotide + diphosphate(3-)  (cytosol)
   Genes: (NCNIDKKO_05736 and NCNIDKKO_05738) or NCNIDKKO_05736

171. Tungsten bispterin guanine dinucleotide synthase (__Ecoli_panGEMs__BWCOGDS2)
   Tungsten bispterin cofactor mono-guanine dinucleotide + GTP(4-) + hydron -> Tungsten bispterin cofactor guanine dinucleotide + diphosphate(3-)  (cytosol)
   Genes: (NCNIDKKO_05736 and NCNIDKKO_05738) or NCNIDKKO_05736

172. Tungsten pterin cofactor synthase (__Ecoli_panGEMs__WCOS)
   2 hydron + Adenylated molybdopterin + tungstate -> adenosine 5'-monophosphate(2-) + copper(2+) + H2O + Tungsten binding cofactor  (cytosol)
   Genes: NCNIDKKO_02472

173. Molybdenum cofactor synthase (__Ecoli_panGEMs__MOCOS)
   2 hydron + molybdate + Adenylated molybdopterin -> adenosine 5'-monophosphate(2-) + copper(2+) + H2O + Molybdenum cofactor  (cytosol)
   Genes: NCNIDKKO_02472

174. Molybdopterin guanine dinucleotide synthase (__Ecoli_panGEMs__MOGDS)
   GTP(4-) + hydron + Molybdenum cofactor -> Molybdopterin guanine dinucleotide + diphosphate(3-)  (cytosol)
   Genes: (NCNIDKKO_05736 and NCNIDKKO_05738) or NCNIDKKO_05736

175. Molybdopterin cytidine dinucleotide synthase (__Ecoli_panGEMs__MOCDS)
   CTP(4-) + hydron + Molybdenum cofactor -> Molybdopterin cytosine dinucleotide + diphosphate(3-)  (cytosol)
   Genes: NCNIDKKO_05121

176. Enoyl-[acyl-carrier-protein] reductase (NADH) (n-C14:0) (__Ecoli_panGEMs__EAR140x)
   hydron + NADH(2-) + Trans-Tetradec-2-enoyl-[acyl-carrier protein] -> Myristoyl-ACP (n-C14:0ACP) + NAD(1-)  (cytosol)
   Genes: NCNIDKKO_03189

177. Endotoxin Synthesis (myristoyl transferase) (__Ecoli_panGEMs__EDTXS4)
   KDO(2)-lipid IV(A) with palmitoleoyl + Myristoyl-ACP (n-C14:0ACP) -> Acyl carrier protein + Cold adapted KDO(2)-lipid (A)  (cytosol)
   Genes: NCNIDKKO_03745

178. Glycerol-3-phosphate acyltransferase (C14:0) (__Ecoli_panGEMs__G3PAT140)
   sn-glycerol 3-phosphate(2-) + Myristoyl-ACP (n-C14:0ACP) -> 1-tetradecanoyl-sn-glycerol 3-phosphate + Acyl carrier protein  (cytosol)
   Genes: NCNIDKKO_02909 and NCNIDKKO_05508

179. 1-tetradecanoyl-sn-glycerol 3-phosphate O-acyltransferase (n-C14:0) (__Ecoli_panGEMs__AGPAT140)
   1-tetradecanoyl-sn-glycerol 3-phosphate + Myristoyl-ACP (n-C14:0ACP) -> Acyl carrier protein + 1,2-dimyrsitoylphosphatidate(2-)  (cytosol)
   Genes: NCNIDKKO_00829

180. 3-oxoacyl-[acyl-carrier-protein] synthase (n-C16:0) (__Ecoli_panGEMs__3OAS160)
   hydron + Malonyl-[acyl-carrier protein] + Myristoyl-ACP (n-C14:0ACP) -> 3-Oxohexadecanoyl-[acyl-carrier protein] + Acyl carrier protein + CO2  (cytosol)
   Genes: NCNIDKKO_04465 or NCNIDKKO_02910

181. Fatty-acyl-ACP hydrolase (__Ecoli_panGEMs__FA140ACPHi)
   H2O + Myristoyl-ACP (n-C14:0ACP) -> Acyl carrier protein + hydron + tetradecanoate  (cytosol)
   Genes: NCNIDKKO_02007

182. Enoyl-[acyl-carrier-protein] reductase (NADPH) (n-C16:1) (__Ecoli_panGEMs__EAR161y)
   hydron + NADPH(4-) + Trans-3-cis-9-palmitoleoyl-[acyl-carrier protein] -> Cis-hexadec-9-enoyl-[acyl-carrier protein] (n-C16:1) + NADP(3-)  (cytosol)
   Genes: NCNIDKKO_03189

183. Glycerol-3-phosphate acyltransferase (C16:1) (__Ecoli_panGEMs__G3PAT161)
   sn-glycerol 3-phosphate(2-) + Cis-hexadec-9-enoyl-[acyl-carrier protein] (n-C16:1) -> 1-hexadec-9-enoyl-sn-glycerol 3-phosphate + Acyl carrier protein  (cytosol)
   Genes: NCNIDKKO_02909 and NCNIDKKO_05508

184. 1-hexadec-7-enoyl-sn-glycerol 3-phosphate O-acyltransferase (n-C16:1) (__Ecoli_panGEMs__AGPAT161)
   1-hexadec-9-enoyl-sn-glycerol 3-phosphate + Cis-hexadec-9-enoyl-[acyl-carrier protein] (n-C16:1) -> Acyl carrier protein + 1,2-dihexadec-9-enoyl-sn-glycerol 3-phosphate  (cytosol)
   Genes: NCNIDKKO_00829

185. Fatty-acyl-ACP hydrolase (__Ecoli_panGEMs__FA161ACPHi)
   H2O + Cis-hexadec-9-enoyl-[acyl-carrier protein] (n-C16:1) -> Acyl carrier protein + hydron + palmitoleate  (cytosol)
   Genes: NCNIDKKO_02007

186. 3-oxoacyl-[acyl-carrier-protein] synthase (n-C14:0) (__Ecoli_panGEMs__3OAS140)
   Dodecanoyl-ACP (n-C12:0ACP) + hydron + Malonyl-[acyl-carrier protein] -> 3-Oxotetradecanoyl-[acyl-carrier protein] + Acyl carrier protein + CO2  (cytosol)
   Genes: NCNIDKKO_04465 or NCNIDKKO_02910

187. Enoyl-[acyl-carrier-protein] reductase (NADPH) (n-C10:0) (__Ecoli_panGEMs__EAR100y)
   hydron + NADPH(4-) + Trans-Dec-2-enoyl-[acyl-carrier protein] -> Decanoyl-ACP (n-C10:0ACP) + NADP(3-)  (cytosol)
   Genes: NCNIDKKO_03189

188. Fatty-acyl-ACP hydrolase (__Ecoli_panGEMs__FA100ACPHi)
   Decanoyl-ACP (n-C10:0ACP) + H2O -> Acyl carrier protein + decanoate + hydron  (cytosol)
   Genes: NCNIDKKO_02007

189. Enoyl-[acyl-carrier-protein] reductase (NADH) (n-C12:1) (__Ecoli_panGEMs__EAR121x)
   hydron + NADH(2-) + Trans-3-cis-5-dodecenoyl-[acyl-carrier protein] -> Cis-dodec-5-enoyl-[acyl-carrier protein] (n-C12:1) + NAD(1-)  (cytosol)
   Genes: NCNIDKKO_03189

190. Sirohydrochlorin dehydrogenase (NAD) (__Ecoli_panGEMs__SHCHD2)
   precorrin-2(7-) + NAD(1-) -> hydron + NADH(2-) + Sirohydrochlorin  (cytosol)
   Genes: NCNIDKKO_00423

191. Phosphatidylserine decarboxylase (n-C14:1) (__Ecoli_panGEMs__PSD141)
   hydron + Phosphatidylserine (ditetradec-7-enoyl, n-C14:1) -> CO2 + Phosphatidylethanolamine (ditetradec-7-enoyl, n-C14:1)  (cytosol)
   Genes: NCNIDKKO_01202

192. Enoyl-[acyl-carrier-protein] reductase (NADH) (n-C10:0) (__Ecoli_panGEMs__EAR100x)
   hydron + NADH(2-) + Trans-Dec-2-enoyl-[acyl-carrier protein] -> Decanoyl-ACP (n-C10:0ACP) + NAD(1-)  (cytosol)
   Genes: NCNIDKKO_03189

193. 4-amino-2-methyl-5-phosphomethylpyrimidine synthetase (__Ecoli_panGEMs__AMPMS2)
   5-amino-1-(5-phospho-D-ribosyl)imidazole + H2O + NAD(1-) -> 4-amino-2-methyl-5-phosphonatooxymethylpyrimidine(2-) + 2 formate + 3 hydron + NADH(2-)  (cytosol)
   Genes: NCNIDKKO_05569

194. Enoyl-[acyl-carrier-protein] reductase (NADH) (n-C12:0) (__Ecoli_panGEMs__EAR120x)
   hydron + NADH(2-) + Trans-Dodec-2-enoyl-[acyl-carrier protein] -> Dodecanoyl-ACP (n-C12:0ACP) + NAD(1-)  (cytosol)
   Genes: NCNIDKKO_03189

195. Glycerol-3-phosphate acyltransferase (C12:0) (__Ecoli_panGEMs__G3PAT120)
   Dodecanoyl-ACP (n-C12:0ACP) + sn-glycerol 3-phosphate(2-) -> 1-lauroyl-sn-glycerol 3-phosphate(2-) + Acyl carrier protein  (cytosol)
   Genes: NCNIDKKO_02909 and NCNIDKKO_05508

196. Fatty-acyl-ACP hydrolase (__Ecoli_panGEMs__FA120ACPHi)
   Dodecanoyl-ACP (n-C12:0ACP) + H2O -> Acyl carrier protein + dodecanoate + hydron  (cytosol)
   Genes: NCNIDKKO_02007

197. 2-acyl-glycerophospho-ethanolamine acyltransferase (n-C12:0) (__Ecoli_panGEMs__2AGPEAT120)
   2-Acyl-sn-glycero-3-phosphoethanolamine (n-C12:0) + ATP(4-) + dodecanoate -> adenosine 5'-monophosphate(2-) + Phosphatidylethanolamine (didodecanoyl, n-C12:0) + diphosphate(3-)  (cytosol)
   Genes: NCNIDKKO_05069

198. 2-acyl-glycerophospho-glycerol acyltransferase (n-C12:0) (__Ecoli_panGEMs__2AGPGAT120)
   2-Acyl-sn-glycero-3-phosphoglycerol (n-C12:0) + ATP(4-) + dodecanoate -> adenosine 5'-monophosphate(2-) + Phosphatidylglycerol (didodecanoyl, n-C12:0) + diphosphate(3-)  (cytosol)
   Genes: NCNIDKKO_05069

199. Enoyl-[acyl-carrier-protein] reductase (NADH) (n-C16:0) (__Ecoli_panGEMs__EAR160x)
   hydron + NADH(2-) + Trans-Hexadec-2-enoyl-[acyl-carrier protein] -> NAD(1-) + Palmitoyl-ACP (n-C16:0ACP)  (cytosol)
   Genes: NCNIDKKO_03189

200. Fatty-acyl-ACP hydrolase (__Ecoli_panGEMs__FA160ACPHi)
   H2O + Palmitoyl-ACP (n-C16:0ACP) -> Acyl carrier protein + hydron + hexadecanoate  (cytosol)
   Genes: NCNIDKKO_02007

201. Enoyl-[acyl-carrier-protein] reductase (NADPH) (n-C14:0) (__Ecoli_panGEMs__EAR140y)
   hydron + NADPH(4-) + Trans-Tetradec-2-enoyl-[acyl-carrier protein] -> Myristoyl-ACP (n-C14:0ACP) + NADP(3-)  (cytosol)
   Genes: NCNIDKKO_03189

202. Acyl-(acyl carrier protein):phosphate acyltransferase (C14:0) (__Ecoli_panGEMs__ACPPAT140)
   hydron + Myristoyl-ACP (n-C14:0ACP) + phosphate -> Acyl carrier protein + Tetradecanoyl-phosphate (n-C14:0)  (cytosol)
   Genes: NCNIDKKO_02909 and NCNIDKKO_02904

203. Acyl-phosphate:glycerol-3-phosphate acyltransferase (C14:0) (__Ecoli_panGEMs__APG3PAT140)
   sn-glycerol 3-phosphate(2-) + Tetradecanoyl-phosphate (n-C14:0) -> 1-tetradecanoyl-sn-glycerol 3-phosphate + hydron + phosphate  (cytosol)
   Genes: NCNIDKKO_00767

204. Phosphatidylserine decarboxylase (n-C12:0) (__Ecoli_panGEMs__PSD120)
   hydron + Phosphatidylserine (didodecanoyl, n-C12:0) -> CO2 + Phosphatidylethanolamine (didodecanoyl, n-C12:0)  (cytosol)
   Genes: NCNIDKKO_01201

205. Enoyl-[acyl-carrier-protein] reductase (NADH) (n-C4:0) (__Ecoli_panGEMs__EAR40x)
   But-2-enoyl-[acyl-carrier protein] + hydron + NADH(2-) -> Butyryl-ACP (n-C4:0ACP) + NAD(1-)  (cytosol)
   Genes: NCNIDKKO_03189

206. Lipoate synthase (__Ecoli_panGEMs__LIPOS)
   tetra-mu3-sulfido-tetrairon(2+) + 2 (S)-S-adenosyl-L-methionine + hydron + NAD(1-) + Octanoate (protein bound) -> di-mu-sulfido-diiron(2+) + 2 5'-deoxyadenosine + 2 iron(2+) + Lipoate (protein bound) + 2 L-methionine + NADH(2-)  (cytosol)
   Genes: NCNIDKKO_02247

207. Biotin synthase (__Ecoli_panGEMs__BTS5)
   di-mu-sulfido-diiron(2+) + (S)-S-adenosyl-L-methionine + (4R,5S)-dethiobiotin(1-) -> [2Fe-1S] desulfurated iron-sulfur cluster + biotinate + 5'-deoxyadenosine + hydron + L-methionine  (cytosol)
   Genes: NCNIDKKO_02404

208. ISC [2Fe-2S] regeneration (__Ecoli_panGEMs__I2FE2SR)
   [2Fe-1S] desulfurated iron-sulfur cluster + IscS with bound sulfur + IscU scaffold protein -> 4 hydron + IscS sulfur acceptor protein + IscU with bound [2Fe-2S] cluster  (cytosol)
   Genes: NCNIDKKO_04691 and NCNIDKKO_04692

209. ISC [2Fe-2S] Transfer (__Ecoli_panGEMs__I2FE2ST)
   4 hydron + IscU with bound [2Fe-2S] cluster -> di-mu-sulfido-diiron(2+) + IscU scaffold protein  (cytosol)
   Genes: NCNIDKKO_04691 and NCNIDKKO_04690

210. ISC [2Fe-2S] Synthesis II (__Ecoli_panGEMs__I2FE2SS2)
   FADH2(2-) + 2 iron(2+) + 2 IscS with bound sulfur + IscU with bound [2Fe-2S] cluster -> FAD + 6 hydron + 2 IscS sulfur acceptor protein + IscU with two bound [2Fe-2S] clusters  (cytosol)
   Genes: NCNIDKKO_04692 and NCNIDKKO_04691

211. ISC [4Fe-4S] Reduction (__Ecoli_panGEMs__I4FE4SR)
   FADH2(2-) + 2 hydron + IscU with two bound [2Fe-2S] clusters -> FAD + IscU with bound [4Fe-4S] cluster  (cytosol)
   Genes: NCNIDKKO_04691

212. ISC [4Fe-4S] Transfer (__Ecoli_panGEMs__I4FE4ST)
   4 hydron + IscU with bound [4Fe-4S] cluster -> tetra-mu3-sulfido-tetrairon(2+) + IscU scaffold protein  (cytosol)
   Genes: NCNIDKKO_04691 and NCNIDKKO_04690

213. Iron-sulfur cluster damage (peroxide, spontaneous) (__Ecoli_panGEMs__FESD1s)
   2 tetra-mu3-sulfido-tetrairon(2+) + hydrogen peroxide + 2 hydron -> 2 [3Fe-4S] damaged iron-sulfur cluster + 2 iron(3+) + 2 H2O  (cytosol)
   Genes: none (spontaneous)

214. Iron-sulfur cluster repair (__Ecoli_panGEMs__FESR)
   [3Fe-4S] damaged iron-sulfur cluster + iron(2+) -> tetra-mu3-sulfido-tetrairon(2+)  (cytosol)
   Genes: NCNIDKKO_01269

215. Iron-sulfur cluster damage (nitrous oxide, spontaneous) (__Ecoli_panGEMs__FESD2s)
   2 tetra-mu3-sulfido-tetrairon(2+) + 2 hydron + 2 nitric oxide -> 2 [3Fe-4S] damaged iron-sulfur cluster + 2 iron(3+) + H2O + dinitrogen oxide  (cytosol)
   Genes: none (spontaneous)

216. Phosphatidylserine decarboxylase (n-C18:1) (__Ecoli_panGEMs__PSD181)
   hydron + Phosphatidylserine (dioctadec-11-enoyl, n-C18:1) -> CO2 + Phosphatidylethanolamine (dioctadec-11-enoyl, n-C18:1)  (cytosol)
   Genes: NCNIDKKO_01202

217. Cyclopropane fatty acid synthase (Phosphatidylethanolamine, n-C18:0) (__Ecoli_panGEMs__CFAS180E)
   2 (S)-S-adenosyl-L-methionine + Phosphatidylethanolamine (dioctadec-11-enoyl, n-C18:1) -> 2 S-adenosyl-L-homocysteine zwitterion + Cyclopropane phosphatidylethanolamine (dioctadec-11,12-cyclo-anoyl, n-C18:0 cyclo) + 2 hydron  (cytosol)
   Genes: NCNIDKKO_03527

218. Enoyl-[acyl-carrier-protein] reductase (NADH) (n-C6:0) (__Ecoli_panGEMs__EAR60x)
   hydron + NADH(2-) + Trans-Hex-2-enoyl-[acyl-carrier protein] -> Hexanoyl-ACP (n-C6:0ACP) + NAD(1-)  (cytosol)
   Genes: NCNIDKKO_03189

219. Gamma-hydroxybutyrate dehydrogenase (NADH) (__Ecoli_panGEMs__GHBDHx)
   hydron + NADH(2-) + 4-oxobutanoate <-> Gamma-hydroxybutyrate + NAD(1-)  (cytosol)
   Genes: NCNIDKKO_05705

220. glyceraldehyde-3-phosphate dehydrogenase (GAPD:2)
   glyceraldehyde 3-phosphate(2-) + NAD(1-) + phosphate <-> 3-phosphonato-D-glyceroyl phosphate(4-) + hydron + NADH(2-)  (cytosol)
   Genes: NCNIDKKO_03285 and NCNIDKKO_03286

221. Enoyl-[acyl-carrier-protein] reductase (NADH) (n-C8:0) (__Ecoli_panGEMs__EAR80x)
   hydron + NADH(2-) + Trans-Oct-2-enoyl-[acyl-carrier protein] -> NAD(1-) + Octanoyl-ACP (n-C8:0ACP)  (cytosol)
   Genes: NCNIDKKO_03189

222. Lipoyl(octanoyl) transferase (__Ecoli_panGEMs__LIPOCT)
   hydron + Octanoyl-ACP (n-C8:0ACP) -> Acyl carrier protein + Octanoate (protein bound)  (cytosol)
   Genes: NCNIDKKO_02250

223. 2-dehydro-3-deoxy-D-gluconate:NAD+ 5-oxidoreductase (__Ecoli_panGEMs__R01542)
   2-dehydro-3-deoxy-D-gluconate + NAD(1-) -> Ecoli_panGEMs__C04349 + hydron + NADH(2-)  (cytosol)
   Genes: NCNIDKKO_01264

224. NADH peroxidase (NADHPO), EC 1.11.1.1
   hydrogen peroxide + hydron + NADH(2-) -> 2 H2O + NAD(1-)  (cytosol)
   Genes: NCNIDKKO_02228 and NCNIDKKO_02227
   Rhea 18509

225. Pyruvate synthase (__Ecoli_panGEMs__POR5)
   coenzyme A(4-) + 2 Flavodoxin semi oxidized + pyruvate <-> acetyl-CoA(4-) + CO2 + 2 Flavodoxin reduced + hydron  (cytosol)
   Genes: (NCNIDKKO_03263 and NCNIDKKO_02308) or (NCNIDKKO_03263 and NCNIDKKO_05148)

226. 2C-methyl-D-erythritol 2,4 cyclodiphosphate dehydratase (__Ecoli_panGEMs__MECDPDH5)
   2-C-methyl-D-erythritol 2,4-cyclic diphosphate(2-) + 2 Flavodoxin reduced + hydron -> 2 Flavodoxin semi oxidized + (2E)-4-hydroxy-3-methylbut-2-enyl diphosphate(3-) + H2O  (cytosol)
   Genes: (NCNIDKKO_04674 and NCNIDKKO_05148) or (NCNIDKKO_04674 and NCNIDKKO_02308)

227. Flavodoxin reductase (NADPH) (__Ecoli_panGEMs__FLDR2)
   2 Flavodoxin semi oxidized + NADPH(4-) -> 2 Flavodoxin reduced + hydron + NADP(3-)  (cytosol)
   Genes: (NCNIDKKO_05653 and NCNIDKKO_05148) or (NCNIDKKO_05653 and NCNIDKKO_02308)

228. Ribonucleoside-triphosphate reductase (ATP) (flavodoxin) (__Ecoli_panGEMs__RNTR1c2)
   ATP(4-) + 2 Flavodoxin reduced + 2 hydron -> dATP(4-) + 2 Flavodoxin semi oxidized + H2O  (cytosol)
   Genes: (NCNIDKKO_05653 and NCNIDKKO_02308 and NCNIDKKO_01305 and NCNIDKKO_01304) or (NCNIDKKO_05653 and NCNIDKKO_05148 and NCNIDKKO_01305 and NCNIDKKO_01304) or (NCNIDKKO_02308 and NCNIDKKO_01305) or (NCNIDKKO_05148 and NCNIDKKO_01305)

229. Ribonucleoside-triphosphate reductase (GTP) (flavodoxin) (__Ecoli_panGEMs__RNTR2c2)
   2 Flavodoxin reduced + GTP(4-) + 2 hydron -> dGTP(4-) + 2 Flavodoxin semi oxidized + H2O  (cytosol)
   Genes: (NCNIDKKO_05653 and NCNIDKKO_05148 and NCNIDKKO_01305 and NCNIDKKO_01304) or (NCNIDKKO_05148 and NCNIDKKO_01305) or (NCNIDKKO_05653 and NCNIDKKO_02308 and NCNIDKKO_01305 and NCNIDKKO_01304) or (NCNIDKKO_02308 and NCNIDKKO_01305)